UMP biosynthesis I in Escherichia coli O157:H7 str. Sakai
Subsystem of Escherichia_coli_O157:H7_str._Sakai_Metacyc (JunGeng/Microbiota-D3), a genome-scale metabolic model of Escherichia coli O157:H7 str. Sakai. It holds 6 reactions and 7 genes.

1. dihydroorotase;dihydrooratase, EC 3.5.2.3
   (S)-dihydroorotate + H2O ⇌ N-carbamoyl-L-aspartate + H+  (system)
   Genes: pyrC

2. aspartate carbamoyltransferase;aspartate transcarbamylase, EC 2.1.3.2
   carbamoyl phosphate + L-aspartate ⇌ N-carbamoyl-L-aspartate + H+ + phosphate  (system)
   Genes: pyrI

3. carbamoyl phosphate synthase;carbamoyl-phosphate synthetase;carbamoyl phosphate synthetase;glutamine-dependent carbamoyl-phosphate synthase;carbamoyl-phosphate synthase (glutamine-hydrolysing), EC 6.3.5.5
   2 ATP + L-glutamine + hydrogencarbonate + H2O → 2 ADP + carbamoyl phosphate + L-glutamate + 2 H+ + phosphate  (system)
   Genes: carA or carB

4. dihydroorotate dehydrogenase, EC 1.3.5.2
   (S)-dihydroorotate + ETR-Quinones → ETR-Quinols + orotate  (system)
   Genes: pyrD

5. orotate phosphoribosyltransferase, EC 2.4.2.10
   orotidine 5'-phosphate + diphosphate ⇌ orotate + 5-phospho-alpha-D-ribose 1-diphosphate  (system)
   Genes: pyrE

6. orotidine-5'-phosphate decarboxylase;orotidine 5'-phosphate decarboxylase, EC 4.1.1.23
   orotidine 5'-phosphate + H+ → CO2 + UMP  (system)
   Genes: pyrF

Genes: pyrC, pyrI, carA, carB, pyrD, pyrF, pyrE